One subsystem of BackhedF 2015 SID1 4M bin 20 (danielan49378-dotcom/spatial-dfba-microbiome), a genome-scale metabolic model of an organism or community that the file does not name: 7 reactions and 8 genes.
The model file names no subsystems; reactions are grouped by the subsystem or pathway that their identifiers have in BiGG, VMH, KEGG or MetaCyc, so a group may be only a fragment of its pathway.

- Cellobiose + H2O → 2 D-glucose in the cytosol. 1,4-beta-D-Glucan glucohydrolase (EC 3.2.1.21, 3.2.1.74), encoded by BackhedF_2015__SID1_4M__bin.20.fa.RAST.CDS.336 or BackhedF_2015__SID1_4M__bin.20.fa.RAST.CDS.335 or BackhedF_2015__SID1_4M__bin.20.fa.RAST.CDS.154.
- H2O + Alpha-Methyl-D-glucoside ⇌ D-glucose + Methanol in the cytosol. Beta-glucosidase (methyl-alpha-D-glucoside), encoded by BackhedF_2015__SID1_4M__bin.20.fa.RAST.CDS.336 or BackhedF_2015__SID1_4M__bin.20.fa.RAST.CDS.335 or BackhedF_2015__SID1_4M__bin.20.fa.RAST.CDS.154.
- H2O + Beta-Methylglucoside ⇌ D-glucose + Methanol in the cytosol. Beta-glucosidase, encoded by BackhedF_2015__SID1_4M__bin.20.fa.RAST.CDS.335 or BackhedF_2015__SID1_4M__bin.20.fa.RAST.CDS.336 or BackhedF_2015__SID1_4M__bin.20.fa.RAST.CDS.154.
- H2O + Maltose → 2 D-glucose in the cytosol. Alpha-Glucosidase (EC 3.2.1.20), encoded by (BackhedF_2015__SID1_4M__bin.20.fa.RAST.CDS.821 or BackhedF_2015__SID1_4M__bin.20.fa.RAST.CDS.1981) or (BackhedF_2015__SID1_4M__bin.20.fa.RAST.CDS.877 or BackhedF_2015__SID1_4M__bin.20.fa.RAST.CDS.1481) or BackhedF_2015__SID1_4M__bin.20.fa.RAST.CDS.1488.
- H2O + Maltose 6-phosphate → D-Glucose 6-phosphate + D-glucose in the cytosol. Maltose-6-phosphate hydrolase, no gene assigned.
- Dextrin + 5 H2O → 6 D-glucose in the cytosol. Maltodextrin glucosidase (dextrin), encoded by BackhedF_2015__SID1_4M__bin.20.fa.RAST.CDS.821 or BackhedF_2015__SID1_4M__bin.20.fa.RAST.CDS.1981.
- H2O + Isomaltose, Brachiose → 2 D-glucose in the cytosol. Isomaltose 6-alpha-D-glucanohydrolase, encoded by BackhedF_2015__SID1_4M__bin.20.fa.RAST.CDS.1981 or BackhedF_2015__SID1_4M__bin.20.fa.RAST.CDS.821.

Genes: BackhedF_2015__SID1_4M__bin.20.fa.RAST.CDS.336, BackhedF_2015__SID1_4M__bin.20.fa.RAST.CDS.335, BackhedF_2015__SID1_4M__bin.20.fa.RAST.CDS.154, BackhedF_2015__SID1_4M__bin.20.fa.RAST.CDS.821, BackhedF_2015__SID1_4M__bin.20.fa.RAST.CDS.1981, BackhedF_2015__SID1_4M__bin.20.fa.RAST.CDS.877, BackhedF_2015__SID1_4M__bin.20.fa.RAST.CDS.1481, BackhedF_2015__SID1_4M__bin.20.fa.RAST.CDS.1488

Subsystem: Starch and sucrose metabolism